ATP-driven transport in an organism or community that the file does not name
Subsystem of nonGapfilledEcoliModel (Tjmoutinho/CANYUNs), a genome-scale metabolic model of an organism or community that the file does not name. It holds 3 reactions and 14 genes.
The model file names no subsystems; reactions are grouped by the subsystem or pathway that their identifiers have in BiGG, VMH, KEGG or MetaCyc, so a group may be only a fragment of its pathway.

1. L-arginine transport via ABC system (ARGabc), EC 3.6.3.21
   L-Arginine [extracellular space] + ATP [cytosol] + H2O [cytosol] -> ADP [cytosol] + L-Arginine [cytosol] + H+ [cytosol] + Phosphate [cytosol]
   Genes: fig_511145_12_peg_4234_b4106_VBIEscCol129921_4234_ or (fig_511145_12_peg_2401_b2306_VBIEscCol129921_2401_ and fig_511145_12_peg_2402_b2307_VBIEscCol129921_2402_ and fig_511145_12_peg_2403_b2308_VBIEscCol129921_2403_ and fig_511145_12_peg_2405_b2310_VBIEscCol129921_2405_) or (fig_511145_12_peg_889_b0860_VBIEscCol129921_0889_ and fig_511145_12_peg_890_b0861_VBIEscCol129921_0890_ and fig_511145_12_peg_891_b0862_VBIEscCol129921_0891_ and fig_511145_12_peg_893_b0864_VBIEscCol129921_0893_)

2. L-lysine transport via ABC system (LYSabc), EC 3.6.3.21
   ATP [cytosol] + H2O [cytosol] + L-Lysine [extracellular space] -> ADP [cytosol] + H+ [cytosol] + L-Lysine [cytosol] + Phosphate [cytosol]
   Genes: fig_511145_12_peg_2401_b2306_VBIEscCol129921_2401_ and fig_511145_12_peg_2402_b2307_VBIEscCol129921_2402_ and fig_511145_12_peg_2403_b2308_VBIEscCol129921_2403_ and fig_511145_12_peg_2405_b2310_VBIEscCol129921_2405_

3. L-threonine transport via ABC system (THRabc)
   ATP [cytosol] + H2O [cytosol] + L-Threonine [extracellular space] -> ADP [cytosol] + H+ [cytosol] + Phosphate [cytosol] + L-Threonine [cytosol]
   Genes: fig_511145_12_peg_3552_b3454_VBIEscCol129921_3552_ and fig_511145_12_peg_3553_b3455_VBIEscCol129921_3553_ and fig_511145_12_peg_3554_b3456_VBIEscCol129921_3554_ and fig_511145_12_peg_3555_b3457_VBIEscCol129921_3555_ and fig_511145_12_peg_3559_b3460_VBIEscCol129921_3559_